Nucleotide interconversion in Escherichia coli KTE15
Subsystem of AGORA2 Escherichia coli KTE15, a genome-scale metabolic model of Escherichia coli KTE15, version 2.01. It holds 86 reactions and 77 genes.

- 2,3-cyclic UMP(1-) + Water => 3-UMP(2-) + proton in the cytosol. 2,3-Cyclic UMP 3-nucleotidohydrolase (EC 3.1.4.16), encoded by WCU_RS02355. MetaNetX MNXR34.
- 2,3-Cyclic CMP + Water => 3-cmp + proton in the cytosol. 2,3-Cyclic CMP 3-nucleotidohydrolase (EC 3.1.4.16), encoded by WCU_RS02355. MetaNetX MNXR35.
- 2,3-Cyclic AMP + Water => 3-AMP(2-) + proton in the cytosol. 2,3-Cyclic AMP 3-nucleotidohydrolase (EC 3.1.4.16), encoded by WCU_RS02355. MetaNetX MNXR36.
- 2,3-Cyclic GMP + Water => 3-GMP + proton in the cytosol. 2,3-Cyclic GMP 3-nucleotidohydrolase (EC 3.1.4.16), encoded by WCU_RS02355. MetaNetX MNXR37.
- AMP + ATP <=> 2 ADP in the cytosol. Adenylate Kinase (EC 2.7.4.3), encoded by 1169334.3.254_17.peg. Rhea 12976; KEGG R00127; MetaNetX MNXR95450.
- AMP + GTP <=> ADP + GDP in the cytosol. Adentylate Kinase (GTP) (EC 2.7.4.10, 2.7.4.4), encoded by 1169334.3.254_17.peg. MetaNetX MNXR95452.
- ATP => 3,5-cyclic AMP(1-) + Diphosphate in the cytosol. Adenylate Cyclase (EC 4.6.1.1), encoded by (WP_000281691.1 or WCU_RS09630 or WCU_RS05175) or (WP_000281691.1 or WCU_RS05175 or WCU_RS09630). Rhea 15392; KEGG R00089; MetaNetX MNXR95444.
- 3,5-cyclic AMP(1-) + Water => AMP + proton in the cytosol. 3, 5-Cyclic-Nucleotide Phosphodiesterase (EC 3.1.4.17, 3.1.4.53), encoded by WCU_RS07880 or WCU_RS09740. Rhea 25280; KEGG R00191; MetaNetX MNXR95886.
- ADPribose + Water => AMP + 2 proton + alpha-D-Ribose 5-phosphate in the cytosol. ADPribose Diphosphatase (EC 3.6.1.13), encoded by WP_000917117.1 or WCU_RS09730. MetaNetX MNXR95480.
- AMP + Water => Adenine + alpha-D-Ribose 5-phosphate in the cytosol. AMP nucleosidase (EC 3.2.2.4), encoded by WCU_RS15235 or WP_001060232.1. MetaNetX MNXR68363.
- Adenine + Water + proton => Hypoxanthine + Ammonium in the cytosol. adenine deaminase (EC 3.5.4.2), encoded by WP_001065685.1 or WCU_RS05820. Rhea 23691; KEGG R01244; MetaNetX MNXR95443.
- Water + Hypoxanthine + Nicotinamide adenine dinucleotide => proton + Nicotinamide adenine dinucleotide - reduced + Xanthine in the cytosol. hypoxanthine dehydrogenase (EC 1.17.1.4), encoded by WCU_RS10750 or WCU_RS10745 or WCU_RS10740. Rhea 24673; KEGG R01768; MetaNetX MNXR100747.
- hydrogenphosphate + xanthosine <=> alpha-D-Ribose 1-phosphate + Xanthine in the cytosol. Purine-Nucleoside Phosphorylase (Xanthosine) (EC 2.4.2.-, 2.4.2.1), encoded by WCU_RS01100 or WCU_RS12990 or (WP_000283878.1 or WP_000224879.1). Rhea 27641; KEGG R02297; MetaNetX MNXR103349.
- Adenosine + hydrogenphosphate <=> Adenine + alpha-D-Ribose 1-phosphate in the cytosol. Purine-Nucleoside Phosphorylase (Adenosine) (EC 2.4.2.1), encoded by WCU_RS01100 or WCU_RS12990 or (WP_000283878.1 or WP_000224879.1). Rhea 27645; KEGG R01561; MetaNetX MNXR103343.
- P(1),P(4)-bis(5-adenosyl) tetraphosphate(4-) + Water => 2 ADP + 2 proton in the cytosol. Ap4A hydrolase (EC 3.6.1.41), encoded by WCU_RS00760. MetaNetX MNXR734.
- Water + adenosine 3,5-bismonophosphate(4-) => AMP + hydrogenphosphate in the cytosol. 3, 5-Bisphosphate Nucleotidase (EC 3.1.3.7, 3.1.3.97), encoded by WCU_RS02350. Rhea 10043; KEGG R00188; MetaNetX MNXR96321.
- 3,5-Cyclic nucleotide + Water <=> Nucleoside 5-phosphate in the cytosol. 3,5-Cyclic-nucleotide 5-nucleotidohydrolase, encoded by WCU_RS09740 or WCU_RS07880.
- ATP + Cytidine => ADP + CMP + proton in the cytosol. ATPcytidine 5-Phosphotransferase (EC 2.7.1.213, 2.7.1.48), encoded by WCU_RS14545 or WP_001295424.1 or (WCU_RS11095 or WP_001350149.1). Rhea 24677; KEGG R00513; MetaNetX MNXR97041.
- Cytidine + GTP => CMP + GDP + proton in the cytosol. cytidine kinase (GTP) (EC 2.7.1.213, 2.7.1.48), encoded by WCU_RS14545 or WP_001295424.1 or (WCU_RS11095 or WP_001350149.1). Rhea 28165; KEGG R00517; MetaNetX MNXR97042.
- ATP + CMP <=> ADP + CDP in the cytosol. Cytidylate Kinase (CMP) (EC 2.7.4.14, 2.7.4.25), encoded by WCU_RS20735 or WP_000125016.1. Rhea 11603; KEGG R00512; MetaNetX MNXR97047.
- AMP + CTP <=> ADP + CDP in the cytosol. adenylate kinase (CTP), encoded by 1169334.3.254_17.peg.
- ATP + CDP <=> ADP + CTP in the cytosol. Nucleoside-Diphosphate Kinase (ATP:CDP) (EC 2.7.4.6), encoded by WCU_RS12520 or WP_000963841.1. Rhea 25240; KEGG R00570; MetaNetX MNXR101936.
- CTP + Water + proton => Ammonium + UTP in the cytosol. dCTP deaminase (EC 3.5.4.13), encoded by WP_001234767.1 or WCU_RS14550. MetaNetX MNXR82167.
- ATP + Ammonium + UTP => ADP + CTP + 2 proton + hydrogenphosphate in the cytosol. CTP Synthase (NH3) (EC 6.3.4.2), encoded by WCU_RS11210 or (WCU_RS09095 or WP_000207680.1). Rhea 16600; KEGG R00571; MetaNetX MNXR96944.
- CTP + Reduced thioredoxin => dCTP + Water + Oxidized thioredoxin in the cytosol. ribonucleoside-triphosphate reductase (CTP) (EC 1.17.4.2), encoded by WCU_RS02010. KEGG R02022; MetaNetX MNXR104076.
- AMP + dCTP <=> ADP + dCDP in the cytosol. adenylate kinase (dCTP), encoded by 1169334.3.254_17.peg.
- ATP + dCMP <=> ADP + dCDP in the cytosol. Cytidylate Kinase (dCMP) (EC 2.7.4.13, 2.7.4.14, 2.7.4.25), encoded by WP_000125016.1 or WCU_RS20735. Rhea 25097; KEGG R01665; MetaNetX MNXR97053.
- ATP + dCDP <=> ADP + dCTP in the cytosol. Nucleoside-Diphosphate Kinase (ATP:dCDP) (EC 2.7.4.6), encoded by WCU_RS12520 or WP_000963841.1. Rhea 27681; KEGG R02326; MetaNetX MNXR101939.
- dCTP + Water + proton => dUTP + Ammonium in the cytosol. dCTP deaminase (EC 3.5.4.13), encoded by WCU_RS14550 or WP_001234767.1. Rhea 22683; KEGG R02325; MetaNetX MNXR97201.
- AMP + dUTP <=> ADP + dUDP in the cytosol. adenylate kinase (dUTP), encoded by 1169334.3.254_17.peg.
- ATP + dUDP <=> ADP + dUTP in the cytosol. Nucleoside-Diphosphate Kinase (ATP:dUDP) (EC 2.7.4.6), encoded by WCU_RS12520 or WP_000963841.1. Rhea 28585; KEGG R02331; MetaNetX MNXR101938.
- ATP + dUMP <=> ADP + dUDP in the cytosol. ATP:dUMP Phosphotransferase (EC 3.2.1.18), encoded by WCU_RS05955 or WP_001295237.1 or WCU_RS03515. MetaNetX MNXR70065.
- Cytidine + UTP => CMP + proton + UDP in the cytosol. UTPcytidine 5-phosphotransferase (EC 2.7.1.48), encoded by WCU_RS14545 or WP_001295424.1 or (WCU_RS11095 or WP_001350149.1). MetaNetX MNXR73672.
- ATP + UDP <=> ADP + UTP in the cytosol. Nucleoside-Diphosphate Kinase (ATP:UDP) (EC 2.7.4.6), encoded by 1169334.3.2452_16.peg. Rhea 25101; KEGG R00156; MetaNetX MNXR101935.
- Reduced thioredoxin + UTP => dUTP + Water + Oxidized thioredoxin in the cytosol. ribonucleoside-triphosphate reductase (UTP) (EC 1.17.4.2), encoded by WCU_RS02010. KEGG R02023; MetaNetX MNXR104079.
- AMP + UTP <=> ADP + UDP in the cytosol. Uridine triphosphate:AMP phosphotransferase (EC 2.7.4.10), encoded by 1169334.3.254_17.peg. MetaNetX MNXR73615.
- CDP + Reduced thioredoxin => dCDP + Water + Oxidized thioredoxin in the cytosol. Ribonucleoside-Diphosphate Reductase (CDP) (EC 1.17.4.1), encoded by WCU_RS13740 or (WCU_RS11730 and WCU_RS11735 and WCU_RS11725) or WCU_RS13745. KEGG R02024; MetaNetX MNXR104064.
- ATP + dGMP <=> ADP + dGDP in the cytosol. Deoxyguanylate Kinase (dGMP:ATP) (EC 2.7.4.12, 2.7.4.13, 2.7.4.8), encoded by (WCU_RS05955 or WP_001295237.1 or WCU_RS03515) or (WP_001295237.1 or WCU_RS03515 or WCU_RS05955). Rhea 12700; KEGG R02090; MetaNetX MNXR97320.
- AMP + dGTP <=> ADP + dGDP in the cytosol. adenylate kinase (dGTP), encoded by 1169334.3.254_17.peg.
- ATP + dGDP <=> ADP + dGTP in the cytosol. Nucleoside-Diphosphate Kinase (ATP:dGDP) (EC 2.7.4.6), encoded by WCU_RS12520 or WP_000963841.1. Rhea 27693; KEGG R01857; MetaNetX MNXR96118.
- dGTP + Water => Deoxyguanosine + triphosphate(5-) in the cytosol. Nucleoside triphosphate tripolyhydrolase (EC 3.1.5.1), encoded by WP_000057086.1. MetaNetX MNXR69563.
- AMP + triphosphate(5-) <=> ADP + Diphosphate in the cytosol. adenylate kinase (Inorganic triphosphate) (EC 2.7.4.3), encoded by WP_001220233.1 or WCU_RS22960. MetaNetX MNXR480.
- ATP + Deoxyuridine => ADP + dUMP + proton in the cytosol. Deoxyuridine Kinase (ATP:Deoxyuridine) (EC 2.7.1.145, 2.7.1.21), encoded by (WCU_RS18500 or WP_000068076.1) or WP_001173653.1. Rhea 28209; KEGG R02099; MetaNetX MNXR97817.
- dUMP + 5,10-Methylenetetrahydrofolate => 7,8-Dihydrofolate + dTMP in the cytosol. Thymidylate Synthase (EC 2.1.1.45), encoded by 1169334.3.2808_20.peg. KEGG R02101; MetaNetX MNXR104889.
- ATP + dTMP => ADP + dTDP in the cytosol. DTMP Kinase (EC 2.7.4.12, 2.7.4.13, 2.7.4.9), encoded by WCU_RS19480 or WP_001257002.1. Rhea 13520; KEGG R02094; MetaNetX MNXR97804.
- AMP + dTTP <=> ADP + dTDP in the cytosol. adenylate kinase (dTTP), encoded by 1169334.3.254_17.peg.
- ATP + dTDP <=> ADP + dTTP in the cytosol. Nucleoside-Diphosphate Kinase (ATP:dTDP) (EC 2.7.4.6), encoded by WCU_RS12520 or WP_000963841.1. Rhea 27685; KEGG R02093; MetaNetX MNXR101937.
- Deoxyuridine + hydrogenphosphate <=> 2-Deoxy-D-ribose 1-phosphate + uracil in the cytosol. Deoxyuridine Phosphorylase (EC 2.4.2.1, 2.4.2.2, 2.4.2.3, 2.4.2.4), encoded by WCU_RS01100 or (WP_000283878.1 or WP_000224879.1). Rhea 22827; KEGG R02484; MetaNetX MNXR97818.
- Guanosine 3-diphosphate 5-triphosphate + Water => proton + hydrogenphosphate + Guanosine 3,5-bis(diphosphate) in the cytosol. guanosine-5-triphosphate,3-diphosphate diphosphatase (EC 3.6.1.40), encoded by WP_001314257.1 or WCU_RS05315. MetaNetX MNXR69191.
- Water + Guanosine 3,5-bis(diphosphate) => GDP + Diphosphate in the cytosol. guanosine-3,5-bis(diphosphate) 3-diphosphatase (EC 3.1.7.2), encoded by WCU_RS05945 or WCU_RS11190. MetaNetX MNXR69771.
- Water + Inosine => Hypoxanthine + D-ribose in the cytosol. Inosine hydrolase (EC 3.2.2.8), encoded by WCU_RS14110 or WCU_RS00870. MetaNetX MNXR69281.
- ATP + GDP <=> ADP + GTP in the cytosol. Nucleoside-Diphosphate Kinase (ATP:GDP) (EC 2.7.4.6), encoded by WCU_RS12520 or WP_000963841.1. Rhea 27689; KEGG R00330; MetaNetX MNXR96119.
- ATP + dIDP <=> ADP + dITP(4-) in the cytosol. Nucleoside-Diphosphate Kinase (ATP:DIDP) (EC 2.7.4.6), encoded by WP_000963841.1. Rhea 30942; KEGG R03530; MetaNetX MNXR101934.
- ATP + Nucleoside phosphate <=> ADP + Nucleoside diphosphate in the cytosol. ATP:nucleoside-phosphate phosphotransferase, encoded by WCU_RS05955 or WP_001295237.1 or WCU_RS03515.
- dAMP(2-) + Water => 2-deoxyadenosine + hydrogenphosphate in the cytosol. 5-Nucleotidase (dAMP) (EC 3.1.3.5, 3.1.3.89), encoded by WCU_RS04415 or WCU_RS04410 or WCU_RS22930 or WCU_RS04400. Rhea 29374; KEGG R02088; MetaNetX MNXR102036.
- 2-deoxyadenosine + Water + proton => Deoxyinosine + Ammonium in the cytosol. Deoxyadenosine Deaminase (EC 3.5.4.4), encoded by WCU_RS17120 or WP_000567504.1. Rhea 28193; KEGG R02556; MetaNetX MNXR97076.
- AMP + Water => Adenosine + hydrogenphosphate in the cytosol. 5-Nucleotidase (AMP) (EC 3.1.3.5), encoded by WCU_RS04415 or WCU_RS04410 or WCU_RS22930 or WCU_RS04400. Rhea 29378; KEGG R00183; MetaNetX MNXR102037.
- Adenosine + ATP => ADP + AMP + proton in the cytosol. Adenosine Kinase (EC 2.7.1.20, 2.7.1.74), encoded by WP_001269520.1 or WCU_RS00505. Rhea 20827; KEGG R00185; MetaNetX MNXR95456.
- dGMP + Water => Deoxyguanosine + hydrogenphosphate in the cytosol. 5-Nucleotidase (dGMP) (EC 3.1.3.5, 3.1.3.89), encoded by WCU_RS04400 or WCU_RS22930 or WCU_RS04410 or WCU_RS04415. Rhea 29382; KEGG R01968; MetaNetX MNXR102038.
- 3,5-cyclic GMP(1-) + Water => GMP + proton in the cytosol. 3, 5-Cyclic-Nucleotide Phosphodiesterase (EC 3.1.4.17, 3.1.4.35), encoded by WCU_RS09740 or WCU_RS07880. Rhea 16960; KEGG R01234; MetaNetX MNXR100078.
- ATP + GMP <=> ADP + GDP in the cytosol. Guanylate Kinase (GMP:ATP) (EC 2.7.4.8), encoded by (WP_001295237.1 or WCU_RS03515 or WCU_RS05955) or (WCU_RS03515 or WP_001295237.1 or WCU_RS05955). Rhea 20783; KEGG R00332; MetaNetX MNXR100144.
- dATP + GMP <=> dADP + GDP in the cytosol. guanylate kinase (GMPdATP) (EC 2.7.4.8), encoded by WP_001295237.1 or WCU_RS03515 or WCU_RS05955. MetaNetX MNXR69139.
- AMP + dATP <=> ADP + dADP in the cytosol. adenylate kinase (dATP), encoded by 1169334.3.254_17.peg.
- ATP + dADP <=> ADP + dATP in the cytosol. Nucleoside-Diphosphate Kinase (ATP:dADP) (EC 2.7.4.6), encoded by WCU_RS12520 or WP_000963841.1. Rhea 27677; KEGG R01137; MetaNetX MNXR101940.
- ATP + dAMP(2-) <=> ADP + dADP in the cytosol. ATP:AMP Phosphotransferase Ec:2.7.4.11, encoded by WCU_RS22960 or WP_001220233.1. MetaNetX MNXR68634.
- GMP + 2 proton + Nicotinamide adenine dinucleotide phosphate - reduced => IMP + Nicotinamide adenine dinucleotide phosphate + Ammonium in the cytosol. GMP Reductase (EC 1.7.1.7), encoded by 1169334.3.5016.peg. Rhea 17188; KEGG R01134; MetaNetX MNXR100382.
- L-aspartate + GTP + IMP => N6-(1,2-Dicarboxyethyl)-AMP + GDP + 2 proton + hydrogenphosphate in the cytosol. Adenylosuccinate Synthase (EC 6.3.4.4), encoded by 1169334.3.4568.peg. Rhea 15756; KEGG R01135; MetaNetX MNXR95495.
- Water + IMP + Nicotinamide adenine dinucleotide => proton + Nicotinamide adenine dinucleotide - reduced + Xanthosine 5-phosphate in the cytosol. IMP Dehydrogenase (EC 1.1.1.205), encoded by 1169334.3.2438_19.peg. Rhea 11711; KEGG R01130; MetaNetX MNXR100830.
- ATP + L-glutamine + Water + Xanthosine 5-phosphate => AMP + L-glutamate + GMP + 2 proton + Diphosphate in the cytosol. GMP Synthase (EC 6.3.5.2), encoded by 1169334.3.2439_17.peg. Rhea 11683; KEGG R01231; MetaNetX MNXR100384.
- GMP + Water => Guanosine + hydrogenphosphate in the cytosol. 5-Nucleotidase (GMP) (EC 3.1.3.5), encoded by WCU_RS22930 or WCU_RS04400 or WCU_RS04415 or WCU_RS04410. Rhea 27717; KEGG R01227; MetaNetX MNXR100381.
- Guanosine + Water => Guanine + D-ribose in the cytosol. Guanosine ribohydrolase (EC 3.2.2.1), encoded by WCU_RS14110 or WCU_RS00870. MetaNetX MNXR69180.
- ATP + Guanosine => ADP + GMP + proton in the cytosol. guanosine kinase (EC 2.7.1.73), encoded by WCU_RS22945. MetaNetX MNXR2817.
- Guanosine + Water + proton <=> Ammonium + xanthosine in the cytosol. Guanosine Aminohydrolase (EC 3.5.4.15), encoded by WCU_RS14755. KEGG R02145; MetaNetX MNXR105466.
- Water + xanthosine => D-ribose + Xanthine in the cytosol. Xanthosine hydrolase (EC 3.2.2.8), encoded by WCU_RS14110 or WCU_RS00870. MetaNetX MNXR70077.
- Water + Xanthosine 5-phosphate => hydrogenphosphate + xanthosine in the cytosol. 5-Nucleotidase (XMP) (EC 3.1.3.5), encoded by WCU_RS04400 or WCU_RS22930 or WCU_RS04410 or WCU_RS04415. Rhea 28533; KEGG R02719; MetaNetX MNXR102029.
- ADP + Reduced thioredoxin => dADP + Water + Oxidized thioredoxin in the cytosol. Ribonucleoside-Diphosphate Reductase (ADP) (EC 1.17.4.1), encoded by WCU_RS13740 or (WCU_RS11735 and WCU_RS11725 and WCU_RS11730) or WCU_RS13745. KEGG R02017; MetaNetX MNXR104060.
- GDP + Reduced thioredoxin => dGDP + Water + Oxidized thioredoxin in the cytosol. Ribonucleoside-Diphosphate Reductase (GDP) (EC 1.17.4.1), encoded by WCU_RS13740 or (WCU_RS11725 and WCU_RS11735 and WCU_RS11730) or WCU_RS13745. KEGG R02019; MetaNetX MNXR104062.
- Reduced thioredoxin + UDP => dUDP + Water + Oxidized thioredoxin in the cytosol. Ribonucleoside-Diphosphate Reductase (UDP) (EC 1.17.4.1), encoded by WCU_RS13740 or (WCU_RS11730 and WCU_RS11735 and WCU_RS11725) or WCU_RS13745. KEGG R02018; MetaNetX MNXR104066.
- ATP + Reduced thioredoxin => dATP + Water + Oxidized thioredoxin in the cytosol. ribonucleoside-triphosphate reductase (ATP) (EC 1.17.4.2), encoded by WCU_RS02010. KEGG R02014; MetaNetX MNXR104070.
- GTP + Reduced thioredoxin => dGTP + Water + Oxidized thioredoxin in the cytosol. ribonucleoside-triphosphate reductase (GTP) (EC 1.17.4.2), encoded by WCU_RS02010. KEGG R02020; MetaNetX MNXR104073.
- ATP + proton + sulfate => 5-adenylyl sulfate(2-) + Diphosphate in the cytosol. Sulfate Adenylyltransferase (EC 2.7.7.4), encoded by 1169334.3.2703_9.peg or 1169334.3.2704_10.peg. KEGG R00529; MetaNetX MNXR104240.
- 5-adenylyl sulfate(2-) + ATP => ADP + proton + Phosphoadenosine phosphosulfate in the cytosol. Adenylyl-Sulfate Kinase (EC 2.7.1.25), encoded by 1169334.3.2702.peg. Rhea 24155; KEGG R00509; MetaNetX MNXR95159.
- ATP + Thymidine => ADP + dTMP + proton in the cytosol. Thymidine Kinase (ATP:Thymidine) (EC 2.7.1.145, 2.7.1.21), encoded by (WCU_RS18500 or WP_000068076.1) or WP_001173653.1. KEGG R01567; MetaNetX MNXR104885.
- ATP + UMP <=> ADP + UDP in the cytosol. UMP Kinase (EC 2.7.4.14, 2.7.4.22, 2.7.4.4), encoded by (WP_001220233.1 or WCU_RS22960) or (WP_001295237.1 or WCU_RS03515 or WCU_RS05955). KEGG R00158; MetaNetX MNXR105118.
- Cytidine + ITP(3-) => CMP + proton + IDP(3-) in the cytosol. ITPcytidine 5-phosphotransferase (EC 2.7.4.14), encoded by (WCU_RS20735 or WP_000125016.1) or (WP_001350149.1 or WCU_RS11095). MetaNetX MNXR73711.
- ATP + IDP(3-) <=> ADP + ITP(3-) in the cytosol. Nucleoside-Diphosphate Kinase (ATP:IDP) (EC 2.7.4.6), encoded by WCU_RS12520 or WP_000963841.1. Rhea 30350; KEGG R00722; MetaNetX MNXR101941.